A KEGG organism pathway
Organism: Emys orbicularis (European pond turtle) (Eukaryotes > Animals > Reptiles > Testudines)
Genes are placed on KEGG's reference pathway by orthology. The organism may not use every step.
Only part of this genome's gene assignments is listed here. (part 3 of 8)

## Reaction sequence 40
Step 4: 2-Oxoglutarate + Enzyme N6-(lipoyl)lysine => [Dihydrolipoyllysine-residue succinyltransferase] S-succinyldihydrolipoyllysine. 2-Oxoglutarate + Thiamin diphosphate <=> 3-Carboxy-1-hydroxypropyl-ThPP + CO2 (R00621, EC 1.2.4.2). Catalysed by 2-oxoglutarate dehydrogenase E1 component: OGDH (135874797), OGDHL (135880988). Then: 3-Carboxy-1-hydroxypropyl-ThPP + Enzyme N6-(lipoyl)lysine <=> [Dihydrolipoyllysine-residue succinyltransferase] S-succinyldihydrolipoyllysine + Thiamin diphosphate (R03316, EC 1.2.4.2). Catalysed by 2-oxoglutarate dehydrogenase E1 component: OGDH, OGDHL. Alternatively: 2-Oxoglutarate + Enzyme N6-(lipoyl)lysine <=> [Dihydrolipoyllysine-residue succinyltransferase] S-succinyldihydrolipoyllysine + CO2 (R01700, EC 1.2.4.2). Catalysed by 2-oxoglutarate dehydrogenase E1 component: OGDH, OGDHL.
Step 5: [Dihydrolipoyllysine-residue succinyltransferase] S-succinyldihydrolipoyllysine => Succinyl-CoA + Enzyme N6-(dihydrolipoyl)lysine. Succinyl-CoA + Enzyme N6-(dihydrolipoyl)lysine <=> CoA + [Dihydrolipoyllysine-residue succinyltransferase] S-succinyldihydrolipoyllysine (R02570, EC 2.3.1.61). Catalysed by 2-oxoglutarate dehydrogenase E2 component (dihydrolipoamide succinyltransferase): DLST.
Step 6: Enzyme N6-(dihydrolipoyl)lysine <=> Enzyme N6-(lipoyl)lysine. Reaction R07618 (DLD), as in step 7 of reaction sequence 5.
Step 7: Succinyl-CoA <=> Succinate. GTP + Succinate + CoA <=> GDP + Orthophosphate + Succinyl-CoA (R00432, EC 6.2.1.4). Catalysed by succinyl-CoA synthetase alpha subunit: SUCLG1 (135878962); succinyl-CoA synthetase beta subunit: SUCLA2 (135879543), SUCLG2 (135881290). Alternatively: ITP + Succinate + CoA <=> IDP + Orthophosphate + Succinyl-CoA (R00727, EC 6.2.1.4). Catalysed by succinyl-CoA synthetase alpha subunit: SUCLG1; succinyl-CoA synthetase beta subunit: SUCLA2, SUCLG2.
Step 8: Succinate <=> Fumarate. Quinone + Succinate <=> Hydroquinone + Fumarate (R02164, EC 1.3.5.1). Catalysed by succinate dehydrogenase (ubiquinone) iron-sulfur subunit: SDHB (135893385); succinate dehydrogenase (ubiquinone) cytochrome b560 subunit: SDHC (135892323).
Step 9: Fumarate <=> (S)-Malate. (S)-Malate <=> Fumarate + H2O (R01082, EC 4.2.1.2). Catalysed by fumarate hydratase, class II: FH (135873499).
Step 10: (S)-Malate <=> Oxaloacetate. (S)-Malate + NAD+ <=> Oxaloacetate + NADH + H+ (R00342, EC 1.1.1.37). Catalysed by malate dehydrogenase: MDH1 (135875684); malate dehydrogenase: MDH2 (135890696).

## Reaction sequence 41 (genes listed for only part of it)
Step 1: Dolichyl phosphate <=> N-Acetyl-D-glucosaminyldiphosphodolichol. Reaction R05969.
Step 2: N-Acetyl-D-glucosaminyldiphosphodolichol <=> N,N'-Chitobiosyldiphosphodolichol. UDP-N-acetyl-D-glucosamine + N-Acetyl-D-glucosaminyldiphosphodolichol <=> UDP + N,N'-Chitobiosyldiphosphodolichol (R05970, EC 2.4.1.141). Catalysed by beta-1,4-N-acetylglucosaminyltransferase: ALG13 (135883689); beta-1,4-N-acetylglucosaminyltransferase: ALG14 (135882778).
Step 3: N,N'-Chitobiosyldiphosphodolichol <=> (GlcNAc)2 (Man)1 (PP-Dol)1. Reaction R05972.
Step 4: (GlcNAc)2 (Man)1 (PP-Dol)1 <=> (GlcNAc)2 (Man)2 (PP-Dol)1. GDP-D-mannose + G00003 <=> GDP + G00004 (R05973, EC 2.4.1.132). Catalysed by alpha-1,3/alpha-1,6-mannosyltransferase: ALG2 (135874376).
Step 5: (GlcNAc)2 (Man)2 (PP-Dol)1 <=> (GlcNAc)2 (Man)3 (PP-Dol)1. GDP-D-mannose + G00004 <=> GDP + G00005 (R06238, EC 2.4.1.257). Catalysed by alpha-1,3/alpha-1,6-mannosyltransferase: ALG2.
Step 6: (GlcNAc)2 (Man)3 (PP-Dol)1 <=> (GlcNAc)2 (Man)4 (PP-Dol)1. G00005 + GDP-D-mannose <=> G10526 + GDP (R06127, EC 2.4.1.131). Catalysed by alpha-1,2-mannosyltransferase: ALG11 (135884379).
Step 7: (GlcNAc)2 (Man)4 (PP-Dol)1 <=> (GlcNAc)2 (Man)5 (PP-Dol)1. G10526 + GDP-D-mannose <=> G00006 + GDP (R06128, EC 2.4.1.131). Catalysed by alpha-1,2-mannosyltransferase: ALG11.
Step 8: (GlcNAc)2 (Man)5 (PP-Dol)1 <=> (GlcNAc)2 (Man)6 (PP-Dol)1. Reaction R06258.
Step 9: (GlcNAc)2 (Man)6 (PP-Dol)1 <=> (GlcNAc)2 (Man)7 (PP-Dol)1. Dolichyl phosphate D-mannose + G10595 <=> Dolichyl phosphate + G10596 (R06259, EC 2.4.1.259). Catalysed by alpha-1,2-mannosyltransferase: 135889185.
Step 10: (GlcNAc)2 (Man)7 (PP-Dol)1 <=> (GlcNAc)2 (Man)8 (PP-Dol)1. Dolichyl phosphate D-mannose + G10596 <=> Dolichyl phosphate + G10597 (R06260, EC 2.4.1.260). Catalysed by alpha-1,6-mannosyltransferase: ALG12 (135879425).
Step 11: (GlcNAc)2 (Man)8 (PP-Dol)1 <=> (GlcNAc)2 (Man)9 (PP-Dol)1. Dolichyl phosphate D-mannose + G10597 <=> Dolichyl phosphate + G00007 (R06261, EC 2.4.1.261). Catalysed by alpha-1,2-mannosyltransferase: 135889185.
Step 12: From the substrate of step 1: Dolichyl phosphate <=> Dolichyl beta-D-glucosyl phosphate. UDP-glucose + Dolichyl phosphate <=> UDP + Dolichyl beta-D-glucosyl phosphate (R01005, EC 2.4.1.117). Catalysed by dolichyl-phosphate beta-glucosyltransferase: ALG5 (135890946).
Step 13: Dolichyl beta-D-glucosyl phosphate + (GlcNAc)2 (Man)9 (PP-Dol)1 <=> (Glc)1 (GlcNAc)2 (Man)9 (PP-Dol)1. Dolichyl D-glucosyl phosphate + G00007 <=> Dolichyl phosphate + G10598 (R06262, EC 2.4.1.267). Catalysed by alpha-1,3-glucosyltransferase: ALG6 (135882575).
Step 14: (Glc)1 (GlcNAc)2 (Man)9 (PP-Dol)1 <=> (Glc)2 (GlcNAc)2 (Man)9 (PP-Dol)1. Dolichyl D-glucosyl phosphate + G10598 <=> Dolichyl phosphate + G10599 (R06263, EC 2.4.1.265). Catalysed by alpha-1,3-glucosyltransferase: ALG8 (135880566).
Step 15: (Glc)2 (GlcNAc)2 (Man)9 (PP-Dol)1 <=> (Glc)3 (GlcNAc)2 (Man)9 (PP-Dol)1. Dolichyl D-glucosyl phosphate + G10599 <=> Dolichyl phosphate + G00008 (R06264, EC 2.4.1.256). Catalysed by alpha-1,2-glucosyltransferase: ALG10 (135882869).

## Reaction sequence 42 (genes listed for only part of it)
Step 1: beta-D-Glucose 6-phosphate <=> D-Glucono-1,5-lactone 6-phosphate. beta-D-Glucose 6-phosphate + NADP+ <=> D-Glucono-1,5-lactone 6-phosphate + NADPH + H+ (R02736, EC 1.1.1.363, 1.1.1.49). Catalysed by glucose-6-phosphate 1-dehydrogenase: G6PD (135895113). Alternatively: beta-D-Glucose 6-phosphate + NAD+ <=> D-Glucono-1,5-lactone 6-phosphate + NADH + H+ (R10907, EC 1.1.1.363). Catalysed by glucose-6-phosphate 1-dehydrogenase: G6PD.
Step 2: D-Glucono-1,5-lactone 6-phosphate <=> 6-Phospho-D-gluconate. Reaction R02035.
Step 3: 6-Phospho-D-gluconate <=> D-Ribulose 5-phosphate. 6-Phospho-D-gluconate + NADP+ <=> D-Ribulose 5-phosphate + CO2 + NADPH + H+ (R01528, EC 1.1.1.44). Catalysed by 6-phosphogluconate dehydrogenase: PGD (135893503). Alternatively: 6-Phospho-D-gluconate + NAD+ <=> D-Ribulose 5-phosphate + CO2 + NADH + H+ (R10221, EC 1.1.1.343). Catalysed by 6-phosphogluconate dehydrogenase: PGD.
Step 4: D-Ribulose 5-phosphate <=> D-Xylulose 5-phosphate. Reaction R01529.
Step 5: From the product of step 3: D-Ribulose 5-phosphate <=> D-Ribose 5-phosphate. D-Ribose 5-phosphate <=> D-Ribulose 5-phosphate (R01056, EC 5.3.1.6). Catalysed by ribose 5-phosphate isomerase A: RPIA (135879272).
Step 6: D-Ribose 5-phosphate + D-Xylulose 5-phosphate <=> Sedoheptulose 7-phosphate + D-Glyceraldehyde 3-phosphate. Sedoheptulose 7-phosphate + D-Glyceraldehyde 3-phosphate <=> D-Ribose 5-phosphate + D-Xylulose 5-phosphate (R01641, EC 2.2.1.1). Catalysed by transketolase: TKT (135881713).
Step 7: Sedoheptulose 7-phosphate + D-Glyceraldehyde 3-phosphate <=> D-Erythrose 4-phosphate + D-Fructose 6-phosphate (R08575, EC 2.2.1.2). Catalysed by transaldolase: TALDO1 (135877519).
Step 8: D-Erythrose 4-phosphate + D-Xylulose 5-phosphate <=> D-Fructose 6-phosphate + D-Glyceraldehyde 3-phosphate. D-Fructose 6-phosphate + D-Glyceraldehyde 3-phosphate <=> D-Erythrose 4-phosphate + D-Xylulose 5-phosphate (R01067, EC 2.2.1.1). Catalysed by transketolase: TKT.
Step 9: D-Fructose 6-phosphate <=> alpha-D-Glucose 6-phosphate. Reaction R13199 (GPI), as in step 2 of reaction sequence 6.
Step 10: alpha-D-Glucose 6-phosphate <=> beta-D-Glucose 6-phosphate (R02739, EC 5.3.1.9). Catalysed by glucose-6-phosphate isomerase: GPI.

## Reaction sequence 43 (genes listed for only part of it)
Step 1: trans,trans-Farnesyl diphosphate <=> Presqualene diphosphate. 2 trans,trans-Farnesyl diphosphate <=> Diphosphate + Presqualene diphosphate (R00702, EC 2.5.1.21). Catalysed by farnesyl-diphosphate farnesyltransferase: FDFT1 (135876072), 135876112.
Step 2: Presqualene diphosphate <=> Squalene. Presqualene diphosphate + NADPH + H+ <=> Diphosphate + Squalene + NADP+ (R02872, EC 2.5.1.21). Catalysed by farnesyl-diphosphate farnesyltransferase: FDFT1, 135876112.
Step 3: Squalene <=> (S)-2,3-Epoxysqualene. Squalene + Oxygen + [Reduced NADPH---hemoprotein reductase] <=> (S)-2,3-Epoxysqualene + [Oxidized NADPH---hemoprotein reductase] + H2O (R02874, EC 1.14.14.17). Catalysed by squalene monooxygenase: SQLE (135874986).
Step 4: (S)-2,3-Epoxysqualene <=> Lanosterol. Reaction R03199.
Step 5: Lanosterol <=> 4,4-Dimethyl-5alpha-cholesta-8,14,24-trien-3beta-ol. Reaction R05640.
Step 6: 4,4-Dimethyl-5alpha-cholesta-8,14,24-trien-3beta-ol <=> 14-Demethyllanosterol. 14-Demethyllanosterol + NADP+ <=> 4,4-Dimethyl-5alpha-cholesta-8,14,24-trien-3beta-ol + NADPH + H+ (R05639, EC 1.3.1.70). Catalysed by Delta14-sterol reductase (lamin-B receptor): LBR (135876664).
Step 7: 14-Demethyllanosterol <=> 4alpha-Methylzymosterol-4-carboxylate. 14-Demethyllanosterol + 6 Ferrocytochrome b5 + 3 Oxygen + 6 H+ <=> 4alpha-Methylzymosterol-4-carboxylate + 6 Ferricytochrome b5 + 4 H2O (R07509, EC 1.14.18.9). Catalysed by methylsterol monooxygenase: MSMO1 (135879523).
Step 8: 4alpha-Methylzymosterol-4-carboxylate <=> 3-Keto-4-methylzymosterol. 4alpha-Methylzymosterol-4-carboxylate + NADP+ <=> 3-Keto-4-methylzymosterol + NADPH + H+ + CO2 (R07494, EC 1.1.1.170). Catalysed by sterol-4alpha-carboxylate 3-dehydrogenase (decarboxylating): NSDHL (135883633).
Step 9: 3-Keto-4-methylzymosterol <=> 4alpha-Methylzymosterol. Reaction R07495.
Step 10: 4alpha-Methylzymosterol <=> 4alpha-Carboxy-5alpha-cholesta-8,24-dien-3beta-ol. 4alpha-Methylzymosterol + 6 Ferrocytochrome b5 + 3 Oxygen + 6 H+ <=> 4alpha-Carboxy-5alpha-cholesta-8,24-dien-3beta-ol + 6 Ferricytochrome b5 + 4 H2O (R12403, EC 1.14.18.9). Catalysed by methylsterol monooxygenase: MSMO1.
Step 11: 4alpha-Carboxy-5alpha-cholesta-8,24-dien-3beta-ol <=> Zymosterone. 4alpha-Carboxy-5alpha-cholesta-8,24-dien-3beta-ol + NADP+ <=> Zymosterone + NADPH + H+ + CO2 (R12404, EC 1.1.1.170). Catalysed by sterol-4alpha-carboxylate 3-dehydrogenase (decarboxylating): NSDHL.
Step 12: Zymosterone <=> Zymosterol. Reaction R12405.
Step 13: Zymosterol <=> 5alpha-Cholest-8-en-3beta-ol. Zymosterol + NADPH + H+ <=> 5alpha-Cholest-8-en-3beta-ol + NADP+ (R07498, EC 1.3.1.72). Catalysed by Delta24-sterol reductase: DHCR24 (135882860).
Step 14: 5alpha-Cholest-8-en-3beta-ol <=> Lathosterol. Reaction R03353.
Step 15: Lathosterol <=> 7-Dehydrocholesterol. Reaction R07215.
Step 16: 7-Dehydrocholesterol <=> Cholesterol. Reaction R01451 or R01456.

## Reaction sequence 44 (genes listed for only part of it)
Step 1: D-Ribulose 1,5-bisphosphate <=> 2-Phosphoglycolate + 3-Phospho-D-glycerate. Reaction R03140.
Step 2: 2-Phosphoglycolate <=> Glycolate. 2-Phosphoglycolate + H2O <=> Glycolate + Orthophosphate (R01334, EC 3.1.3.18). Catalysed by phosphoglycolate phosphatase: PGP (135884437).
Step 3: Glycolate + Oxygen <=> Glyoxylate + Hydrogen peroxide (R00475, EC 1.1.3.15). Catalysed by (S)-2-hydroxy-acid oxidase: HAO1 (135876531).
Step 4: Hydrogen peroxide => Oxygen. 2 Hydrogen peroxide <=> Oxygen + 2 H2O (R00009, EC 1.11.1.6). Catalysed by catalase: CAT (135877406).
Step 5: From the product of step 3: Glyoxylate + L-Glutamate <=> 2-Oxoglutarate + Glycine. Glycine + 2-Oxoglutarate <=> Glyoxylate + L-Glutamate (R00372, EC 2.6.1.44). Catalysed by alanine-glyoxylate transaminase / (R)-3-amino-2-methylpropionate-pyruvate transaminase: AGXT2 (135880407); alanine-glyoxylate transaminase / serine-glyoxylate transaminase / serine-pyruvate transaminase: AGXT (135883898).
Alternative to step 5: Glyoxylate <=> Glycine. L-Alanine + Glyoxylate <=> Pyruvate + Glycine (R00369, EC 2.6.1.44). Catalysed by alanine-glyoxylate transaminase / (R)-3-amino-2-methylpropionate-pyruvate transaminase: AGXT2; alanine-glyoxylate transaminase / serine-glyoxylate transaminase / serine-pyruvate transaminase: AGXT.
Step 6: Glycine <=> L-Serine. 5,10-Methylenetetrahydrofolate + Glycine + H2O <=> Tetrahydrofolate + L-Serine (R00945, EC 2.1.2.1). Catalysed by glycine hydroxymethyltransferase: SHMT1 (135884626), SHMT2 (135891778).
Step 7: L-Serine + Glyoxylate <=> Hydroxypyruvate + Glycine (R00588, EC 2.6.1.45). Catalysed by alanine-glyoxylate transaminase / serine-glyoxylate transaminase / serine-pyruvate transaminase: AGXT.
Step 8: Hydroxypyruvate <=> D-Glycerate. D-Glycerate + NAD+ <=> Hydroxypyruvate + NADH + H+ (R01388, EC 1.1.1.81). Catalysed by glyoxylate/hydroxypyruvate reductase: GRHPR (135880225), 135880294. Alternatively: D-Glycerate + NADP+ <=> Hydroxypyruvate + NADPH + H+ (R01392, EC 1.1.1.79, 1.1.1.81). Catalysed by glyoxylate/hydroxypyruvate reductase: GRHPR, 135880294.
Step 9: D-Glycerate <=> 3-Phospho-D-glycerate. Reaction R01514.
Step 10: From the product of step 7: Glycine <=> Ammonia. Glycine + Tetrahydrofolate + NAD+ <=> 5,10-Methylenetetrahydrofolate + Ammonia + CO2 + NADH + H+ (R01221, EC 1.4.1.27). Catalysed by dihydrolipoyl dehydrogenase: DLD; glycine cleavage system T protein (aminomethyltransferase): AMT (135881347).

## Reaction sequence 45 (genes listed for only part of it)
Step 1: Dolichyl phosphate D-mannose + [Protein]-L-serine <=> (Man)1 (Ser/Thr)1. Dolichyl phosphate D-mannose + [Protein]-L-serine <=> Dolichyl phosphate + G13027 (R07620, EC 2.4.1.109). Catalysed by dolichyl-phosphate-mannose-protein mannosyltransferase: POMT2 (135877410), POMT1 (135891150).
Step 2: (Man)1 (Ser/Thr)1 <=> (GlcNAc)1 (Man)1 (Ser/Thr)1. UDP-N-acetyl-D-glucosamine + G13027 <=> UDP + G13087 (R11407, EC 2.4.1.312). Catalysed by protein O-mannose beta-1,4-N-acetylglucosaminyltransferase: POMGNT2 (135875070).
Step 3: (GlcNAc)1 (Man)1 (Ser/Thr)1 <=> O-mannose core M3. G13087 + UDP-N-acetyl-D-galactosamine <=> O-mannose core M3 + UDP (R12292, EC 2.4.1.313). Catalysed by beta-1,3-N-acetylgalactosaminyltransferase 2: B3GALNT2 (135876638).
Step 4: O-mannose core M3 <=> Phospho-core M3. O-mannose core M3 + ATP <=> Phospho-core M3 + ADP (R12293, EC 2.7.1.183). Catalysed by glycoprotein-mannosyl O6-kinase: POMK (135879772).
Step 5: New starting compound: CTP + D-Ribitol 5-phosphate <=> CDP-ribitol. Reaction R02921.
Step 6: CDP-ribitol + Phospho-core M3 <=> (GalNAc)1 (GlcNAc)1 (Man)1 (Rib-ol)1 (P)2 (Ser/Thr)1. Phospho-core M3 + CDP-ribitol <=> G13093 + CMP (R12294, EC 2.7.8.-). Catalysed by fukutin: FKTN (135880464).
Step 7: (GalNAc)1 (GlcNAc)1 (Man)1 (Rib-ol)1 (P)2 (Ser/Thr)1 <=> (GalNAc)1 (GlcNAc)1 (Man)1 (Rib-ol)2 (P)3 (Ser/Thr)1. Reaction R12295.
Step 8: (GalNAc)1 (GlcNAc)1 (Man)1 (Rib-ol)2 (P)3 (Ser/Thr)1 <=> (GalNAc)1 (GlcNAc)1 (Man)1 (Rib-ol)2 (Xyl)1 (P)3 (Ser/Thr)1. Reaction R12244.
Step 9: (GalNAc)1 (GlcNAc)1 (Man)1 (Rib-ol)2 (Xyl)1 (P)3 (Ser/Thr)1 <=> (GalNAc)1 (GlcA)1 (GlcNAc)1 (Man)1 (Rib-ol)2 (Xyl)1 (P)3 (Ser/Thr)1. Reaction R12296.
Step 10: (GalNAc)1 (GlcA)1 (GlcNAc)1 (Man)1 (Rib-ol)2 (Xyl)1 (P)3 (Ser/Thr)1 <=> (GalNAc)1 (GlcA)1 (GlcNAc)1 (Man)1 (Rib-ol)2 (Xyl)2 (P)3 (Ser/Thr)1. G13096 + UDP-D-xylose <=> G13097 + UDP (R12297, EC 2.4.2.-). Catalysed by glycosyltransferase-like protein LARGE: LARGE2 (135878096), LARGE1 (135887306).
Step 11: (GalNAc)1 (GlcA)1 (GlcNAc)1 (Man)1 (Rib-ol)2 (Xyl)2 (P)3 (Ser/Thr)1 <=> (GalNAc)1 (GlcA)2 (GlcNAc)1 (Man)1 (Rib-ol)2 (Xyl)2 (P)3 (Ser/Thr)1. G13097 + UDP-D-glucuronate <=> G13098 + UDP (R12298, EC 2.4.1.-). Catalysed by glycosyltransferase-like protein LARGE: LARGE2, LARGE1.

## Reaction sequence 46 (genes listed for only part of it)
Step 1: Propanoyl-CoA <=> Propenoyl-CoA. Electron-transferring flavoprotein + Propanoyl-CoA <=> Reduced electron-transferring flavoprotein + Propenoyl-CoA (R04432, EC 1.3.8.1). Catalysed by butyryl-CoA dehydrogenase: ACADS. Alternatively: Propanoyl-CoA + Oxygen <=> Propenoyl-CoA + Hydrogen peroxide (R12356, EC 1.3.3.6). Catalysed by acyl-CoA oxidase: ACOX3, ACOX1.
Step 2: Propenoyl-CoA <=> 3-Hydroxypropionyl-CoA. 3-Hydroxypropionyl-CoA <=> Propenoyl-CoA + H2O (R03045, EC 4.2.1.17). Catalysed by enoyl-CoA hydratase: ECHS1; enoyl-CoA hydratase / 3-hydroxyacyl-CoA dehydrogenase / 3,2-trans-enoyl-CoA isomerase: EHHADH; enoyl-CoA hydratase / long-chain 3-hydroxyacyl-CoA dehydrogenase: HADHA.
Step 3: 3-Hydroxypropionyl-CoA <=> 3-Hydroxypropanoate. 3-Hydroxypropanoate + CoA <=> 3-Hydroxypropionyl-CoA + H2O (R03158, EC 3.1.2.4). Catalysed by 3-hydroxyisobutyryl-CoA hydrolase: HIBCH (135885626).
Step 4: 3-Hydroxypropanoate <=> 3-Oxopropanoate. Reaction R01608.
Step 5: 3-Oxopropanoate <=> Acetyl-CoA. 3-Oxopropanoate + CoA + NAD+ <=> Acetyl-CoA + CO2 + NADH + H+ (R00705, EC 1.2.1.18, 1.2.1.27). Catalysed by malonate-semialdehyde dehydrogenase (acetylating) / methylmalonate-semialdehyde dehydrogenase: ALDH6A1 (135877491). Alternatively: 3-Oxopropanoate + CoA + NADP+ <=> Acetyl-CoA + CO2 + NADPH + H+ (R00706, EC 1.2.1.18). Catalysed by malonate-semialdehyde dehydrogenase (acetylating) / methylmalonate-semialdehyde dehydrogenase: ALDH6A1.

## Reaction sequence 47 (genes listed for only part of it)
Step 1: UDP-glucose <=> UDP-glucuronate. UDP-glucose + H2O + 2 NAD+ <=> UDP-glucuronate + 2 NADH + 2 H+ (R00286, EC 1.1.1.22). Catalysed by UDPglucose 6-dehydrogenase: UGDH (135879227).
Step 2: UDP-glucuronate <=> beta-D-Glucuronoside. UDP-glucuronate + ROH <=> UDP + beta-D-Glucuronoside (R01383, EC 2.4.1.17). Catalysed by glucuronosyltransferase: 135878909.
Step 3: beta-D-Glucuronoside <=> D-Glucuronate. H2O + beta-D-Glucuronoside <=> D-Glucuronate + Alcohol (R01478, EC 3.2.1.31). Catalysed by beta-glucuronidase: GUSB (135890836); klotho: KL (135894062).
Step 4: D-Glucuronate <=> L-Gulonate. L-Gulonate + NADP+ <=> D-Glucuronate + NADPH + H+ (R01481, EC 1.1.1.2). Catalysed by alcohol dehydrogenase (NADP+): AKR1A1 (135882218).
Step 5: L-Gulonate <=> 3-Dehydro-L-gulonate. Reaction R02640.
Step 6: 3-Dehydro-L-gulonate <=> L-Xylulose. Reaction R01905.
Step 7: L-Xylulose <=> Xylitol. Reaction R01904.
Step 8: Xylitol <=> D-Xylulose. Xylitol + NAD+ <=> D-Xylulose + NADH + H+ (R01896, EC 1.1.1.14). Catalysed by L-iditol 2-dehydrogenase: SORD (135884730).
Step 9: D-Xylulose <=> D-Xylulose 5-phosphate. ATP + D-Xylulose <=> ADP + D-Xylulose 5-phosphate (R01639, EC 2.7.1.17). Catalysed by xylulokinase: XYLB (135874354).

## Reaction sequence 48 (genes listed for only part of it)
Step 1: Heparan sulfate <=> (GlcA)2 (GlcN)1 (GlcNAc)1 (LIdoA)1 (S)4. Heparan sulfate + H2O <=> Heparan sulfate + G13034 (R07811, EC 3.2.1.-). Catalysed by heparanase 2: HPSE2 (135881506).
Step 2: (GlcA)2 (GlcN)1 (GlcNAc)1 (LIdoA)1 (S)4 <=> (GlcA)2 (GlcN)1 (GlcNAc)1 (LIdoA)1 (S)3. Reaction R07812.
Step 3: (GlcA)2 (GlcN)1 (GlcNAc)1 (LIdoA)1 (S)3 <=> (GlcA)2 (GlcN)1 (GlcNAc)1 (S)3. G13035 + H2O <=> G13036 + L-Iduronic acid (R07813, EC 3.2.1.76). Catalysed by L-iduronidase: IDUA (135880476).
Step 4: (GlcA)2 (GlcN)1 (GlcNAc)1 (S)3 <=> (GlcA)2 (GlcN)1 (GlcNAc)1 (S)2. G13036 + H2O <=> G13037 + Sulfate (R07814, EC 3.10.1.1). Catalysed by N-sulfoglucosamine sulfohydrolase: SGSH (135888280).
Step 5: (GlcA)2 (GlcN)1 (GlcNAc)1 (S)2 <=> (GlcA)2 (GlcNAc)2 (S)2. Reaction R07815.
Step 6: (GlcA)2 (GlcNAc)2 (S)2 <=> (GlcA)2 (GlcNAc)1 (S)2. G13038 + H2O <=> G13039 + N-Acetyl-D-glucosamine (R07816, EC 3.2.1.50). Catalysed by alpha-N-acetylglucosaminidase: NAGLU (135894655).
Step 7: (GlcA)2 (GlcNAc)1 (S)2 <=> (GlcA)2 (GlcNAc)1 (S)1. Reaction R07817.
Step 8: (GlcA)2 (GlcNAc)1 (S)1 <=> (GlcA)1 (GlcNAc)1 (S)1. G13040 + H2O <=> G09660 + D-Glucuronate (R07818, EC 3.2.1.31). Catalysed by beta-glucuronidase: GUSB.
Step 9: (GlcA)1 (GlcNAc)1 (S)1 <=> (GlcA)1 (GlcNAc)1. G09660 + H2O <=> G02632 + Sulfate (R07819, EC 3.1.6.14). Catalysed by N-acetylglucosamine-6-sulfatase: GNS (135893693).

## Reaction sequence 49 (genes listed for only part of it)
Step 1: (25S)-3alpha,7alpha,12alpha-Trihydroxy-5beta-cholestan-26-oyl-CoA <=> (24E)-3alpha,7alpha,12alpha-Trihydroxy-5beta-cholest-24-enoyl-CoA. Reaction R08735.
Step 2: (24E)-3alpha,7alpha,12alpha-Trihydroxy-5beta-cholest-24-enoyl-CoA <=> (24R,25R)-3alpha,7alpha,12alpha,24-Tetrahydroxy-5beta-cholestanoyl-CoA. (24R,25R)-3alpha,7alpha,12alpha,24-Tetrahydroxy-5beta-cholestanoyl-CoA <=> (24E)-3alpha,7alpha,12alpha-Trihydroxy-5beta-cholest-24-enoyl-CoA + H2O (R04813, EC 4.2.1.107). Catalysed by (3R)-3-hydroxyacyl-CoA dehydrogenase / 3a,7a,12a-trihydroxy-5b-cholest-24-enoyl-CoA hydratase / enoyl-CoA hydratase 2: HSD17B4.
Step 3: (24R,25R)-3alpha,7alpha,12alpha,24-Tetrahydroxy-5beta-cholestanoyl-CoA <=> 3alpha,7alpha,12alpha-Trihydroxy-5beta-24-oxocholestanoyl-CoA. (24R,25R)-3alpha,7alpha,12alpha,24-Tetrahydroxy-5beta-cholestanoyl-CoA + NAD+ <=> 3alpha,7alpha,12alpha-Trihydroxy-5beta-24-oxocholestanoyl-CoA + NADH + H+ (R04812, EC 1.1.1.-). Catalysed by (3R)-3-hydroxyacyl-CoA dehydrogenase / 3a,7a,12a-trihydroxy-5b-cholest-24-enoyl-CoA hydratase / enoyl-CoA hydratase 2: HSD17B4.
Step 4: 3alpha,7alpha,12alpha-Trihydroxy-5beta-24-oxocholestanoyl-CoA <=> Choloyl-CoA. Propanoyl-CoA + Choloyl-CoA <=> CoA + 3alpha,7alpha,12alpha-Trihydroxy-5beta-24-oxocholestanoyl-CoA (R03719, EC 2.3.1.176). Catalysed by sterol carrier protein 2: SCP2.
Step 5: New starting compound: (25S)-3alpha,7alpha-Dihydroxy-5beta-cholestanoyl-CoA <=> (24E)-3alpha,7alpha-Dihydroxy-5beta-cholest-24-enoyl-CoA. Reaction R08740.
Step 6: (24E)-3alpha,7alpha-Dihydroxy-5beta-cholest-24-enoyl-CoA <=> (24R,25R)-3alpha,7alpha,24-Trihydroxy-5beta-cholestanoyl-CoA. (24E)-3alpha,7alpha-Dihydroxy-5beta-cholest-24-enoyl-CoA + H2O <=> (24R,25R)-3alpha,7alpha,24-Trihydroxy-5beta-cholestanoyl-CoA (R04809, EC 4.2.1.107). Catalysed by (3R)-3-hydroxyacyl-CoA dehydrogenase / 3a,7a,12a-trihydroxy-5b-cholest-24-enoyl-CoA hydratase / enoyl-CoA hydratase 2: HSD17B4.
Step 7: (24R,25R)-3alpha,7alpha,24-Trihydroxy-5beta-cholestanoyl-CoA <=> 3alpha,7alpha-Dihydroxy-5beta-24-oxocholestanoyl-CoA. (24R,25R)-3alpha,7alpha,24-Trihydroxy-5beta-cholestanoyl-CoA + NAD+ <=> 3alpha,7alpha-Dihydroxy-5beta-24-oxocholestanoyl-CoA + NADH + H+ (R04810, EC 1.1.1.-). Catalysed by (3R)-3-hydroxyacyl-CoA dehydrogenase / 3a,7a,12a-trihydroxy-5b-cholest-24-enoyl-CoA hydratase / enoyl-CoA hydratase 2: HSD17B4.
Step 8: 3alpha,7alpha-Dihydroxy-5beta-24-oxocholestanoyl-CoA <=> Chenodeoxycholoyl-CoA. Propanoyl-CoA + Chenodeoxycholoyl-CoA <=> CoA + 3alpha,7alpha-Dihydroxy-5beta-24-oxocholestanoyl-CoA (R04811, EC 2.3.1.176). Catalysed by sterol carrier protein 2: SCP2.

## Reaction sequence 50 (genes listed for only part of it)
Step 1: L-Leucine <=> 4-Methyl-2-oxopentanoate. Reaction R01090.
Step 2: 4-Methyl-2-oxopentanoate + Enzyme N6-(lipoyl)lysine => [Dihydrolipoyllysine-residue (2-methylpropanoyl)transferase] S-(3-methylbutanoyl)dihydrolipoyllysine. Reaction R07601 then R07602.
Step 3: [Dihydrolipoyllysine-residue (2-methylpropanoyl)transferase] S-(3-methylbutanoyl)dihydrolipoyllysine <=> 3-Methylbutanoyl-CoA + Enzyme N6-(dihydrolipoyl)lysine. 3-Methylbutanoyl-CoA + Enzyme N6-(dihydrolipoyl)lysine <=> CoA + [Dihydrolipoyllysine-residue (2-methylpropanoyl)transferase] S-(3-methylbutanoyl)dihydrolipoyllysine (R04097, EC 2.3.1.168). Catalysed by 2-oxoisovalerate dehydrogenase E2 component (dihydrolipoyl transacylase): DBT (135882678).
Step 4: Enzyme N6-(dihydrolipoyl)lysine <=> Enzyme N6-(lipoyl)lysine. Reaction R07618 (DLD), as in step 7 of reaction sequence 5.
Step 5: From the product of step 3: 3-Methylbutanoyl-CoA <=> 3-Methylcrotonyl-CoA. 3-Methylbutanoyl-CoA + FAD <=> 3-Methylcrotonyl-CoA + FADH2 (R04095, EC 1.3.8.7). Catalysed by acyl-CoA dehydrogenase: ACADM.
Step 6: 3-Methylcrotonyl-CoA <=> 3-Methylglutaconyl-CoA. Reaction R04138.
Step 7: 3-Methylglutaconyl-CoA <=> (S)-3-Hydroxy-3-methylglutaryl-CoA. (S)-3-Hydroxy-3-methylglutaryl-CoA <=> 3-Methylglutaconyl-CoA + H2O (R02085, EC 4.2.1.18). Catalysed by methylglutaconyl-CoA hydratase: AUH (135880458).
Step 8: (S)-3-Hydroxy-3-methylglutaryl-CoA <=> Acetoacetate. (S)-3-Hydroxy-3-methylglutaryl-CoA <=> Acetyl-CoA + Acetoacetate (R01360, EC 4.1.3.4). Catalysed by hydroxymethylglutaryl-CoA lyase: HMGCLL1 (135876168), HMGCL (135893656).

## Reaction sequence 51 (genes listed for only part of it)
Step 1: L-Glutamate <=> L-Glutamyl-tRNA(Glu). tRNA(Glu) + L-Glutamate + ATP <=> L-Glutamyl-tRNA(Glu) + Diphosphate + AMP (R05578, EC 6.1.1.17). Catalysed by glutamyl-tRNA synthetase: EARS2 (135884764); bifunctional glutamyl/prolyl-tRNA synthetase: EPRS1 (135875570).
Step 2: L-Glutamyl-tRNA(Glu) <=> (S)-4-Amino-5-oxopentanoate. Reaction R04109.
Step 3: (S)-4-Amino-5-oxopentanoate <=> 5-Aminolevulinate. Reaction R02272.
Step 4: 5-Aminolevulinate <=> Porphobilinogen. 2 5-Aminolevulinate <=> Porphobilinogen + 2 H2O (R00036, EC 4.2.1.24). Catalysed by porphobilinogen synthase: ALAD (135891118).
Step 5: Porphobilinogen <=> Hydroxymethylbilane. 4 Porphobilinogen + H2O <=> Hydroxymethylbilane + 4 Ammonia (R00084, EC 2.5.1.61). Catalysed by hydroxymethylbilane synthase: HMBS (135889414).
Step 6: Hydroxymethylbilane <=> Uroporphyrinogen III. Hydroxymethylbilane <=> Uroporphyrinogen III + H2O (R03165, EC 4.2.1.75). Catalysed by uroporphyrinogen-III synthase: UROS (135881861).
Step 7: Uroporphyrinogen III <=> Coproporphyrinogen III. Uroporphyrinogen III <=> Coproporphyrinogen III + 4 CO2 (R03197, EC 4.1.1.37). Catalysed by uroporphyrinogen decarboxylase: UROD (135882178).
Step 8: Coproporphyrinogen III <=> Protoporphyrinogen IX. Reaction R03220 or R06895.
Step 9: Protoporphyrinogen IX <=> Protoporphyrin. Reaction R03222 or R09489 or R12605.
Step 10: Protoporphyrin <=> Heme. Reaction R00310.

## Reaction sequence 52 (genes listed for only part of it)
Step 1: Ammonia <=> L-Glutamine. ATP + L-Glutamate + Ammonia <=> ADP + Orthophosphate + L-Glutamine (R00253, EC 6.3.1.2). Catalysed by glutamine synthetase: GLUL (135882571), 135891160.
Step 2: L-Glutamine <=> Carbamoyl phosphate. 2 ATP + L-Glutamine + HCO3- + H2O <=> 2 ADP + Orthophosphate + L-Glutamate + Carbamoyl phosphate (R00575, EC 6.3.5.5). Catalysed by carbamoyl-phosphate synthase / aspartate carbamoyltransferase / dihydroorotase: CAD (135875457).
Step 3: Carbamoyl phosphate <=> L-Citrulline. Reaction R01398 (OTC), as in step 2 of reaction sequence 12.
Step 4: L-Citrulline <=> N-(L-Arginino)succinate. Reaction R01954 (ASS1), as in step 3 of reaction sequence 12.
Step 5: N-(L-Arginino)succinate <=> L-Arginine. Reaction R01086 (ASL), as in step 4 of reaction sequence 12.
Step 6: L-Arginine <=> CO2 + Ammonia. Reaction R13308.

## Reaction sequence 53 (genes listed for only part of it)
Step 1: Uracil <=> 5,6-Dihydrouracil. 5,6-Dihydrouracil + NADP+ <=> Uracil + NADPH + H+ (R00978, EC 1.3.1.2). Catalysed by dihydropyrimidine dehydrogenase (NADP+): DPYD (135882458).
Step 2: 5,6-Dihydrouracil <=> 3-Ureidopropionate. Reaction R02269.
Step 3: 3-Ureidopropionate <=> beta-Alanine. 3-Ureidopropionate + H2O <=> beta-Alanine + CO2 + Ammonia (R00905, EC 3.5.1.6). Catalysed by beta-ureidopropionase: UPB1 (135890452).
Step 4: New starting compound: Thymine <=> (R)-5,6-Dihydrothymine. (R)-5,6-Dihydrothymine + NADP+ <=> Thymine + NADPH + H+ (R01415, EC 1.3.1.2). Catalysed by dihydropyrimidine dehydrogenase (NADP+): DPYD.
Step 5: (R)-5,6-Dihydrothymine <=> (R)-3-Ureidoisobutyrate. Reaction R03055.
Step 6: (R)-3-Ureidoisobutyrate <=> (R)-3-Amino-2-methylpropanoate. (R)-3-Ureidoisobutyrate + H2O <=> (R)-3-Amino-2-methylpropanoate + CO2 + Ammonia (R04666, EC 3.5.1.6). Catalysed by beta-ureidopropionase: UPB1.

## Reaction sequence 54 (genes listed for only part of it)
Step 1: L-Tyrosine <=> 3-(4-Hydroxyphenyl)pyruvate. L-Tyrosine + 2-Oxoglutarate <=> 3-(4-Hydroxyphenyl)pyruvate + L-Glutamate (R00734, EC 2.6.1.1, 2.6.1.5). Catalysed by tyrosine aminotransferase: TAT (135888909); aspartate aminotransferase, mitochondrial: GOT2 (135888741).
Step 2: 3-(4-Hydroxyphenyl)pyruvate <=> Homogentisate. Reaction R02521.
Step 3: Homogentisate <=> 4-Maleylacetoacetate. Homogentisate + Oxygen <=> 4-Maleylacetoacetate (R02519, EC 1.13.11.5). Catalysed by homogentisate 1,2-dioxygenase: HGD (135890778).
Step 4: 4-Maleylacetoacetate <=> 4-Fumarylacetoacetate (R03181, EC 5.2.1.2). Catalysed by maleylacetoacetate isomerase: GSTZ1 (135878264).
Step 5: 4-Fumarylacetoacetate <=> Acetoacetate + Fumarate. Acetoacetate + Fumarate <=> 4-Fumarylacetoacetate + H2O (R01364, EC 3.7.1.2). Catalysed by fumarylacetoacetase: FAH (135884857).

## Reaction sequence 55 (genes listed for only part of it)
Step 1: Acetyl-CoA <=> Acetoacetyl-CoA. Reaction R00238 (ACAT2, ACAT1, ACAA2, HADHB, ACAA1), as in step 28 of reaction sequence 2.
Step 2: Acetoacetyl-CoA + Acetyl-CoA <=> (S)-3-Hydroxy-3-methylglutaryl-CoA. (S)-3-Hydroxy-3-methylglutaryl-CoA + CoA <=> Acetyl-CoA + H2O + Acetoacetyl-CoA (R01978, EC 2.3.3.10). Catalysed by hydroxymethylglutaryl-CoA synthase: HMGCS1 (135880333).
Step 3: (S)-3-Hydroxy-3-methylglutaryl-CoA <=> Acetoacetate + Acetyl-CoA. Reaction R01360 (HMGCLL1, HMGCL), as in step 8 of reaction sequence 50.
Step 4: Acetoacetate <=> (R)-3-Hydroxybutanoate. (R)-3-Hydroxybutanoate + NAD+ <=> Acetoacetate + NADH + H+ (R01361, EC 1.1.1.30). Catalysed by 3-hydroxybutyrate dehydrogenase: BDH1 (135883921).
Step 5: From the product of step 3: Acetoacetate <=> Acetone. Reaction R01366.

## Reaction sequence 56 (genes listed for only part of it)
Step 1: UDP <=> dUDP. Reaction R02018 (RRM1, RRM2B, RRM2), as in step 7 of reaction sequence 7.
Step 2: dUDP <=> dUTP. Reaction R02331 (NME1, 135888329, NME7), as in step 8 of reaction sequence 7.
Step 3: dUTP <=> dUMP. Reaction R02100.
Step 4: dUMP <=> dTMP. Reaction R02101 or R06613.
Step 5: dTMP <=> dTDP. ATP + dTMP <=> ADP + dTDP (R02094, EC 2.7.4.9). Catalysed by dTMP kinase: DTYMK (135883871).
Step 6: dTDP <=> dTTP. ATP + dTDP <=> ADP + dTTP (R02093, EC 2.7.4.6). Catalysed by nucleoside-diphosphate kinase: NME1, 135888329, NME7.

This pathway is Metabolic pathways - Emys orbicularis (European pond turtle).
KEGG pathway eob01100
